262_or_mb1_mdr_rdr_dp_mb2_lib_bz_fix (JorgeAEP/JorgeEspejel_MasterThesis), a genome-scale metabolic model of an organism or community that the file does not name: subsystems with one or two reactions
The model file names no subsystems; reactions are grouped by the subsystem or pathway that their identifiers have in BiGG, VMH, KEGG or MetaCyc, so a group may be only a fragment of its pathway.

Alternate Carbon
- H+ + L-Lactaldehyde + NADPH <-> 1,3-Propanediol + NADP+ in the cytosol. 1,3-propanediol dehydrogenase, no gene assigned.
- D-Mannose <-> D-Glucose in the cytosol. Manose epimerase, encoded by HEJEAJ_00099.

Alternate Carbon and Nitrogen source, Dipeptide Metabolism
- 5-Amino-2-oxopentanoate <-> 1-Pyrroline-2-carboxylate + H2O + H+ in the cytosol. 1 Pyrroline 2 carboxylate cyclation, spontaneous (no gene).
- Glycylglycine + H2O -> 2 Glycine in the cytosol. Hydrolysis of glycylycine for uptake, encoded by HEJEAJ_00388.

Pantothenate and CoA biosynthesis
- 2-Dehydropantoate <-> 3-Methyl-2-oxobutanoate + Formaldehyde in the cytosol. 2-dehydropantoate formaldehyde-lyase (3-methyl-2-oxobutanoate-forming) (EC 2.1.2.11, 4.1.2.12), no gene assigned.

Ubiquinone and other terpenoid-quinone biosynthesis
- 2-Oxoglutarate + H+ + Isochorismate <-> 2-Succinyl-6-hydroxy-2,4-cyclohexadiene-1-carboxylate + CO2 + Pyruvate in the cytosol. 2 succinyl 6 hydroxy 2 4 cyclohexadiene 1 carboxylate synthase (EC 2.2.1.9, 2.5.1.64, 4.1.1.71, 4.1.3.-, 4.2.99.20), no gene assigned.

Urea cycle and metabolism of amino groups
- 4-Aminobutanal + H2O + NADP+ <-> 4-Aminobutanoate + 2 H+ + NADPH in the cytosol. 4-Aminobutyraldehyde:NAD+ oxidoreductase (EC 1.2.1.3), no gene assigned.

Transport, ABC system
- 4-Aminobutanoate [periplasm] + ATP [cytosol] + H2O [cytosol] -> 4-Aminobutanoate [cytosol] + ADP [cytosol] + H+ [cytosol] + Phosphate [cytosol]. GABA transport via ABC system  periplasm, encoded by HEJEAJ_00634.

Cofactor and Prosthetic Group Biosynthesis, Thiamine Metabolism
- 4-Hydroxy-benzyl alcohol + NAD+ <-> 4-Hydroxybenzaldehyde + H+ + NADH in the cytosol. 4 hydroxy benzyl alcohol dehydrogenase, no gene assigned.

PHB byosynthesis
- Acetoacetyl-CoA + H+ + NADPH <-> (R)-3-Hydroxybutyryl-CoA + NADP+ in the cytosol. Acetoacetyl CoA reductase (EC 1.1.1.36), encoded by HEJEAJ_01107.

Vitamins & Cofactor Biosynthesis
- Acyl carrier protein + H2O -> Apoprotein + 2 H+ + Pantetheine 4'-phosphate in the cytosol. [acyl-carrier-protein] phosphodiesterase (EC 3.1.4.14), encoded by HEJEAJ_01579 or HEJEAJ_02800.

Alternate Carbon, Butanediol Metabolism
- R Acetoin + CoA + NAD+ -> Acetaldehyde + Acetyl-CoA + H+ + NADH in the cytosol. Acetoin dehydrogenase, encoded by HEJEAJ_02386.

Pyruvate Met
- Acetyl phosphate + H2O -> Acetate + H+ + Phosphate in the cytosol. Acylphosphatase (2) (EC 3.6.1.7), encoded by HEJEAJ_02329.

Nucleotides and nucleic acids
- ATP + Deoxycytidine -> ADP + DCMP + H+ in the cytosol. Deoxycytidine kinase (EC 2.7.1.145, 2.7.1.213, 2.7.1.74), no gene assigned.
- 2 H2O + O2 + Urate -> Allantoin + CO2 + Hydrogen peroxide in the cytosol. Uricase (EC 1.7.3.3), encoded by HEJEAJ_00856.

Purine synthesis
- Adenosine + GTP -> AMP + GDP + H+ in the cytosol. Adenosine kinase, encoded by HEJEAJ_00160.
- Adenosine + DGTP -> AMP + DGDP + H+ in the cytosol. Adenosine kinase, encoded by HEJEAJ_00160.

Coenzymes and prosthetic groups
- 5-amino-1-(5-phospho-D-ribosyl)imidazole + H2O -> 4-Amino-5-hydroxymethyl-2-methylpyrimidine + Glycolaldehyde + 0.5 O2 + Phosphate in the cytosol. 4 amino 5 hydroxymethyl 2 methylpyrimidine synthetase, encoded by HEJEAJ_00573.

TCA cycle
- Dihydrolipoamide + NAD+ -> H+ + Lipoamide + NADH in the cytosol. Pyruvate dehydrogenase (dihydrolipoamide dehydrogenase) reversible (EC 1.8.1.4), encoded by HEJEAJ_01290.
- 2-Oxoglutarate + H+ + Lipoamide <-> CO2 + S Succinyldihydrolipoamide in the cytosol. Oxoglutarate dehydrogenase (lipoamide) (EC 1.2.4.2), encoded by HEJEAJ_01292.

Stickland Reaction
- 2-Oxoglutarate + D-Alanine <-> D-Glutamate + Pyruvate in the cytosol. D-alanine transaminase (EC 2.6.1.21), encoded by HEJEAJ_00105.
- (S)-3-Methyl-2-oxopentanoate + CoA + 4 H+ + NAD+ -> CO2 + 2-methylbutanoyl-CoA + NADH in the cytosol. OIVD2E, no gene assigned.

Glycerolipid metabolism
- D-Glyceraldehyde + H+ + NADPH <-> Glycerol + NADP+ in the cytosol. Alcohol dehydrogenase  glycerol  NADP (EC 1.1.1.2, 1.1.1.21, 1.1.1.372, 1.1.1.72), encoded by HEJEAJ_02192 or HEJEAJ_02245.

Ubiquinone Biosynthesis
- 2-Demethylmenaquinone 8 + S-Adenosyl-L-methionine + H+ -> S-Adenosyl-L-homocysteine + Menaquinol 8 in the cytosol. S-adenosylmethione:2-demthylmenaquinone methyltransferase (menaquinone 8), encoded by HEJEAJ_00155.

beta-Alanine metabolism
- Beta-Alanine + Pyruvate <-> L-Alanine + Malonate semialdehyde in the cytosol. B alanine pyruvate aminotransferase (EC 2.6.1.18), encoded by HEJEAJ_00902.

Cofactor and Prosthetic Group Biosynthesis, Pantothenate and CoA Biosynthesis
- ATP + H+ + Pantetheine 4'-phosphate -> Dephospho-CoA + Diphosphate in the cytosol. ATP:pantetheine-4'-phosphate adenylyltransferase (EC 2.7.7.3), encoded by HEJEAJ_00697.

Methionine Salvage
- 2,3-diketo-5-methylthio-1-phosphopentane + H2O -> 1,2-Dihydroxy-5-(methylthio)pent-1-en-3-one + Phosphate in the cytosol. Enolase-phosphatase E1 (EC 3.1.3.77), encoded by HEJEAJ_01164.
- 1,2-Dihydroxy-5-(methylthio)pent-1-en-3-one + O2 -> 2-keto-4-methylthiobutyrate + Formate + 2 H+ in the cytosol. 1;2-dihydroxy-3-keto-5-methylthiopentene dioxygenase (EC 1.13.11.54), no gene assigned.

Urea cycle/amino group metabolism
- L-Arginine + H2O -> Ornithine + Urea in the cytosol. Arginase (EC 3.5.3.1), encoded by HEJEAJ_00267.

Starch and sucrose metabolism
- Cellobiose + H2O <-> 2 D-Glucose in the cytosol. Beta-glucosidase (EC 3.2.1.21, 3.2.1.74), encoded by HEJEAJ_01442.
- H2O + Maltose -> 2 D-Glucose in the cytosol. Alpha glucosidase (EC 3.2.1.20), encoded by HEJEAJ_01092 or HEJEAJ_02985.

ROS Detoxification
- 2 Hydrogen peroxide -> 2 H2O + O2 in the cytosol. Catalase (EC 1.11.1.21, 1.11.1.6), encoded by HEJEAJ_00851 or HEJEAJ_02041.
- 2 H+ + 2 Superoxide anion -> Hydrogen peroxide + O2 in the cytosol. Superoxide dismutase (EC 1.15.1.1), encoded by HEJEAJ_00649 or HEJEAJ_03456.

Cellulose Metabolism
- Cellobiose + Phosphate <-> D-Glucose 1-phosphate + D-Glucose in the cytosol. Cellobiose phosphorylase (EC 2.4.1.20), encoded by HEJEAJ_02934.

Oxidoreduction of electron transfer metabolites
- H2O + Carbon monoxide + Oxidized ferredoxin -> CO2 + 2 H+ + Reduced ferredoxin in the cytosol. CO2FO, encoded by HEJEAJ_03437.
- H+ + NADPH + Succinyl-CoA <-> CoA + NADP+ + Succinic semialdehyde in the cytosol. Succinyl-coA reductase (NADPH) (EC 1.2.1.76), no gene assigned.

Carbon metabolism
- Carbon monoxide + 2 Oxidized ferredoxin + H2O <-> CO2 + 2 Reduced ferredoxin + 2 H+ in the cytosol. MNXR26399, no gene assigned.

Galactose metabolism
- CTP + D-Tagatose 6-phosphate -> CDP + H+ + D-Tagatose 1,6-biphosphate in the cytosol. CT6PT, encoded by HEJEAJ_02732.
- D-Tagatose 6-phosphate + UTP -> H+ + D-Tagatose 1,6-biphosphate + UDP in the cytosol. UT6PT, encoded by HEJEAJ_02732.

Pyrimidine metabolism
- DCMP + H2O + H+ -> DUMP + Ammonium in the cytosol. DCMP deaminase (EC 3.5.4.12), encoded by HEJEAJ_02377.
- CTP + H2O + H+ -> Ammonium + UTP in the cytosol. DCTP deaminase (EC 3.5.4.13), encoded by HEJEAJ_01941.

Glyoxylate and dicarboxylate metabolism
- 4 Hydroxy 2 oxoglutarate <-> Glyoxylate + Pyruvate in the cytosol. 2-dehydro-3-deoxy-phosphogluconate aldolase (EC 4.1.3.16, 4.1.3.42), encoded by HEJEAJ_01726.
- (R)-3-Hydroxybutyryl-CoA <-> Crotonoyl-CoA + H2O in the cytosol. (3R)-3-Hydroxybutanoyl-CoA hydro-lyase (EC 4.2.1.55), encoded by HEJEAJ_01392.

Fatty acid biosynthesis
- 2 H+ + 2 NADPH + 2 O2 + Phosphatidylglycerol (dihexadecanoyl, n-C16:0) -> 4 H2O + 2 NADP+ + Phosphatidylglycerol (dihexadec-9-enoyl, n-C16:1) in the cytosol. PG160 desaturase  pg C160  pg C161d9, no gene assigned.

Lysine biosynthesis
- 2,3-Dihydrodipicolinate + H+ + NADH -> NAD+ + 2,3,4,5-Tetrahydrodipicolinate in the cytosol. Dihydrodipicolinate reductase (NADH) reversible (EC 1.3.1.26), encoded by HEJEAJ_01377.

One carbon pool by folate
- 7,8-Dihydrofolate + H+ + NADH -> NAD+ + 5,6,7,8-Tetrahydrofolate in the cytosol. Dihydrofolate reductase (NAD+) (EC 1.5.1.3), encoded by HEJEAJ_02394.

Alternate Carbon, Ascorbate and Aldarate Metabolism
- 2,5-diketo-D-gluconate + H+ + NADPH -> 2-Dehydro-D-gluconate + NADP+ in the cytosol. 2 5 diketo D gluconate reductase, no gene assigned.
- D-Galacturonate + H2O + NAD+ <-> D-Galactarate + 2 H+ + NADH in the cytosol. Galacturonate dehydrogenase, no gene assigned.

Methane metabolism
- Formate + NAD+ -> CO2 + NADH in the cytosol. Formate dehydrogenase (EC 1.2.1.2), encoded by HEJEAJ_01427 or HEJEAJ_01428.

Glycolysis
- D-Gluconate [periplasm] + Ubiquinone-8 [cytosol] <-> 2-Dehydro-D-gluconate [periplasm] + Ubiquinol-8 [cytosol]. Gluconate 2 dehydrogenase  periplasm, no gene assigned.

Glucan Metabolism
- Beta-1,3/1,4-glucan (Barley, n=4, Glc beta1->3,4 Glc) + 3 H2O -> 4 D-Glucose in the cytosol. Glucan hydrolysis by beta-1,4- and beta-1,3 glucosidase, encoded by HEJEAJ_01442.
- Beta-1,3/1,4-glucan (Barley, n=6, Glc beta1->3,4 Glc) + 5 H2O -> 6 D-Glucose in the cytosol. Glucan hydrolysis by beta-1,4- and beta-1,3 glucosidase, encoded by HEJEAJ_01442.

Putative Transporters
- 4-Aminobutanoate [cytosol] + L-Glutamate [extracellular space] <-> 4-Aminobutanoate [extracellular space] + L-Glutamate [cytosol]. 4-aminobutyrate/glutamate antiport, no gene assigned.

Amino acid metabolism: Alanine, Aspartate and Glutamate metabolism
- 2-Oxoglutarate + 2 Reduced ferredoxin + L-Glutamine + 2 H+ -> 2 Oxidized ferredoxin + 2 L-Glutamate in the cytosol. Glutamate synthase (ferredoxin), encoded by HEJEAJ_01756.

Glyoxylate Metabolism
- Glyoxylate + H+ + NADH -> Glycolate + NAD+ in the cytosol. Glycolate dehydrogenase (NAD) (EC 1.1.1.26, 1.1.1.29, 1.1.1.79), encoded by HEJEAJ_01919.
- Glyoxylate + H+ + NADPH -> Glycolate + NADP+ in the cytosol. Glycolate dehydrogenase (NADP) (EC 1.1.1.79), encoded by HEJEAJ_01919.

Photorespiration/Glyoxylate Degredation
- Glyoxylate + H+ + NADH + Ammonium -> Glycine + H2O + NAD+ in the cytosol. Gylcine dehydrogenase (deamidating), encoded by HEJEAJ_00901.
- H+ + Oxalate -> CO2 + Formate in the cytosol. Oxalate decarboxylase (EC 4.1.1.2), encoded by HEJEAJ_00221.

Calvin cycle/Pentose phosphate pathway
- (R)-S-Lactoylglutathione <-> Reduced glutathione + Methylglyoxal in the cytosol. Glyoxalase I; Ni-dependent (EC 4.4.1.5), encoded by HEJEAJ_02722.

Glutathione metabolism
- 2 Reduced glutathione + Hydrogen peroxide -> Oxidized glutathione + 2 H2O in the cytosol. Glutathione peridoxase (EC 1.11.1.9), encoded by HEJEAJ_01308 or HEJEAJ_01743 or HEJEAJ_01745 or HEJEAJ_03599.

Hydrogen production
- H+ + NADPH <-> Hydrogen + NADP+ in the cytosol. Bidirectional [NiFe] Hydrogenase (EC 1.12.1.3, 1.12.1.5), no gene assigned.

Sulfite metabolism
- Mercaptopyruvate + Sulfite -> Pyruvate + Thiosulfate in the cytosol. 3-Mercaptopyruvate:Cyanide Sulfurtransferase, no gene assigned.

Citrate cycle (TCA cycle)
- Isocitrate + NAD+ <-> 2-Oxoglutarate + CO2 + NADH in the cytosol. Isocitrate dehydrogenase (NAD) (EC 1.1.1.286, 1.1.1.41), encoded by HEJEAJ_00959.

Carbohydrates and related molecules
- 2-Inosose + ATP -> ADP + Dihydroxyacetone phosphate + 2 H+ + Malonate semialdehyde in the cytosol. Inositol catabolic reactions  lumped, no gene assigned.
- Dextrin + 2 H2O -> 2 D-Glucose in the cytosol. Maltodextrin glucosidase  dextrin, encoded by HEJEAJ_01092.

Fatty acid elongation
- Acetyl-CoA + 20 H+ + 7 Malonyl CoA + 14 NADPH -> 7 CO2 + 8 CoA + 6 H2O + Hexadecanoate (n-C16:0) + 14 NADP+ in the cytosol. B-ketoacyl synthetase (palmitate, n-C16:0) (EC 2.3.1.41, 2.3.1.85), encoded by (HEJEAJ_01107 and HEJEAJ_01486) or (HEJEAJ_00772 and HEJEAJ_01107 and HEJEAJ_01486).

L-alpha-aminoadipic acid (L-AAA) biosynthesis
- 2-Oxoglutarate + L-Lysine <-> L 2 Aminoadipate 6 semialdehyde + L-Glutamate in the cytosol. R00457, no gene assigned.

Laminarine Metabolism
- H2O + Laminaribiose -> 2 D-Glucose in the cytosol. Laminaribiase, encoded by HEJEAJ_01442.

Photosynthesis
- H+ + NADPH + 0.5 O2 -> H2O + NADP+ in the cytosol. Mehler reaction (EC 1.6.3.2), encoded by HEJEAJ_00274.

Cofactor and Prosthetic Group Biosynthesis, Terpenoid backbone biosynthesis
- 2-C-methyl-D-erythritol 4-phosphate + CTP + H+ -> 4-(cytidine 5'-diphospho)-2-C-methyl-D-erythritol + Diphosphate in the cytosol. 2-C-methyl-D-erythritol 4-phosphate cytidylyltransferase, encoded by HEJEAJ_02087.

Inositol phosphate metabolism
- D-Glucose 6-phosphate -> 1D-myo-Inositol 1-phosphate in the cytosol. Myo Inositol 1 phosphate synthase (EC 5.5.1.4), no gene assigned.

Inositol Metabolism
- CoA + Malonate semialdehyde + NAD+ -> Acetyl-CoA + CO2 + NADH in the cytosol. Methylmalonate-semialdehyde dehydrogenase (malonic semialdehyde) (EC 1.2.1.18, 1.2.1.27), encoded by HEJEAJ_00900.

Nicotinate and nicotinamide metabolism
- H+ + Nicotinate + 5-Phospho-alpha-D-ribose 1-diphosphate <-> Nicotinate D-ribonucleotide + Diphosphate in the cytosol. NAPRTase (rev) (EC 2.4.2.11), no gene assigned.

Biomass and maintenance functions
- ATP + H2O -> ADP + H+ + Phosphate in the cytosol. Nucleoside-triphosphatase (ATP) (EC 3.6.1.15, 3.6.1.3, 3.6.1.5, 3.6.1.8, 3.6.3.1, 3.6.3.10, 3.6.3.11, 3.6.3.12, 3.6.3.14, 3.6.3.15, 3.6.3.16, 3.6.3.17, 3.6.3.18, 3.6.3.19, 3.6.3.2, 3.6.3.20, 3.6.3.21, 3.6.3.22, 3.6.3.23, 3.6.3.24, 3.6.3.25, 3.6.3.26, 3.6.3.27, 3.6.3.28, 3.6.3.29, 3.6.3.3, 3.6.3.30, 3.6.3.31, 3.6.3.32, 3.6.3.33, 3.6.3.34, 3.6.3.35, 3.6.3.36, 3.6.3.37, 3.6.3.38, 3.6.3.39, 3.6.3.4, 3.6.3.40, 3.6.3.41, 3.6.3.42, 3.6.3.43, 3.6.3.44, 3.6.3.46, 3.6.3.47, 3.6.3.48, 3.6.3.49, 3.6.3.5, 3.6.3.50, 3.6.3.51, 3.6.3.52, 3.6.3.53, 3.6.3.54, 3.6.3.6, 3.6.3.7, 3.6.3.8, 3.6.3.9, 3.6.4.1, 3.6.4.10, 3.6.4.11, 3.6.4.12, 3.6.4.13, 3.6.4.2, 3.6.4.3, 3.6.4.4, 3.6.4.5, 3.6.4.6, 3.6.4.7, 3.6.4.8, 3.6.4.9), encoded by HEJEAJ_01372 or HEJEAJ_03603.
- ATP + H2O -> ADP + H+ + Phosphate in the cytosol. ATP maintenance requirement (EC 3.6.1.15, 3.6.1.3, 3.6.1.5), no gene assigned.

Membrane bioenergetics
- 2 H+ [cytosol] + Menaquinol 7 [cytosol] + Nitrate [cytosol] -> H2O [cytosol] + 2 H+ [extracellular space] + Menaquinone 7 [cytosol] + Nitrite [cytosol]. Nitrate reductase, encoded by HEJEAJ_02947 and HEJEAJ_02948.

Lysine degradation
- 2 Oxoadipate + Lipoamide + H+ -> S-Glutaryldihydrolipoamide + CO2 in the cytosol. OGDE1, encoded by HEJEAJ_01292 or HEJEAJ_01291.

Aromatic Acid Breakdown
- 5-Carboxy-2-oxohept-3-enedioate + H+ -> 2-Hydroxyhepta-2-4-dienedioate + CO2 in the cytosol. OPET decarboxylase, no gene assigned.

D-Arginine and D-ornithine metabolism
- Ornithine -> D-Ornithine in the cytosol. ORNR, no gene assigned.

Gluconeogenesis
- H+ + Lipoamide + Pyruvate -> S-Acetyldihydrolipoamide + CO2 in the cytosol. Pyruvate dehydrogenase (lipoamide) (EC 1.2.4.1), encoded by HEJEAJ_03617.
- S-Acetyldihydrolipoamide + CoA <-> Acetyl-CoA + Dihydrolipoamide in the cytosol. Pyruvate dehydrogenase (dihydrolipoamide) reversible (EC 2.3.1.12, 2.3.1.168), encoded by HEJEAJ_00279.

Phenylalanine metabolism
- FAD + H2O + D-phenylalanine -> FADH2 + Ammonium + Phenylpyruvate in the cytosol. D Amino acid dehydrogenase  phe D, encoded by HEJEAJ_02099.

Aromatic Compounds Degradation, Homogentisate pathway
- O2 + L-Phenylalanine + Tetrahydromonapterin -> Dihydromonapterin + H2O + L-Tyrosine in the cytosol. L Phenylalanine tetrahydrobiopterinoxygen oxidoreductase  Tetrahydromonapterin, encoded by HEJEAJ_01560 and HEJEAJ_03348.

Vitamin B6 metabolism
- O2 + Pyridoxine -> Hydrogen peroxide + Pyridoxal in the cytosol. Pyridoxine oxidase (EC 1.1.3.12, 1.4.3.5), encoded by HEJEAJ_00518.
- H+ + NADPH + Pyridoxal -> NADP+ + Pyridoxine in the cytosol. Pyridoxine:NADP+ 4-oxidoreductase (EC 1.1.1.65), no gene assigned.

Phosphate and sulfur
- 3 H2O + Hydrogen sulfide + 3 NADP+ <-> 5 H+ + 3 NADPH + Sulfite in the cytosol. Sulfite reductase  NADPH2 (EC 1.8.1.2), encoded by HEJEAJ_02626 or HEJEAJ_02627.

Aminosugar metabolism
- H2O + UDP-N-acetyl-D-glucosamine <-> N-Acetyl-D-mannosamine + H+ + UDP in the cytosol. UDP-N-acetyl-D-glucosamine 2-epimerase (Hydrolysis) (EC 3.2.1.183, 5.1.3.14, 5.1.3.7), no gene assigned.
- UDP-N-acetyl-D-glucosamine <-> UDP-N-acetyl-D-galactosamine in the cytosol. UDP-N-acetylglucosamine 4-epimerase (EC 5.1.3.2, 5.1.3.7), encoded by HEJEAJ_01991.

Channel-type facilitator
- Zinc [extracellular space] -> Zinc [cytosol]. Cation Diffusion Facilitator (Cdf) Tcdb:2.A.4.2.3, encoded by HEJEAJ_03421.